One subsystem of Generic genome-scale metabolic model of Homo sapiens (QuantitativeBiology/ai-hackathon-humangem), a genome-scale metabolic model of Homo sapiens: 57 reactions and 15 genes.

- docosanoyl-CoA + FAD → (2E)-docosenoyl-CoA + FADH2 in the mitochondria. medium-chain acyl-CoA dehydrogenase (docosanoyl-CoA) (EC 1.3.8.7, 1.3.8.8, 1.3.8.9, 1.3.99.-), encoded by ACADVL or ACADL or ACAD9 or ACAD11. PMID 21237683.
- (2E)-docosenoyl-CoA + H2O → 3-hydroxydocosanoyl-CoA in the mitochondria. hydroxyacyl-CoA dehydrogenase trifunctional multienzyme complex ((2E)-docosenoyl-CoA) (EC 4.2.1.17), encoded by HADHA.
- 3-hydroxydocosanoyl-CoA + NAD+ → 3-oxodocosanoyl-CoA + H+ + NADH in the mitochondria. 3-hydroxyacyl-CoA dehydrogenase (3-hydroxydocosanoyl-CoA) (EC 1.1.1.35, 1.1.1.211), encoded by HSD17B10 and HADHA and HADH.
- 3-oxodocosanoyl-CoA + CoA → acetyl-CoA + eicosanoyl-CoA in the mitochondria. acetyl-CoA C-acyltransferase (3-oxodocosanoyl-CoA) (EC 2.3.1.16, 1.1.1.211), encoded by HADHA and HADHB and ACAA2.
- eicosanoyl-CoA + FAD → (2E)-eicosenoyl-CoA + FADH2 in the mitochondria. medium-chain acyl-CoA dehydrogenase (eicosanoyl-CoA) (EC 1.3.8.7, 1.3.8.8, 1.3.8.9, 1.3.99.-), encoded by ACADVL or ACADL or ACAD9 or ACAD11. PMID 21237683.
- (2E)-eicosenoyl-CoA + H2O → 3-hydroxyeicosanoyl-CoA in the mitochondria. hydroxyacyl-CoA dehydrogenase trifunctional multienzyme complex ((2E)-eicosenoyl-CoA) (EC 4.2.1.17), encoded by HADHA.
- 3-hydroxyeicosanoyl-CoA + NAD+ → 3-oxoeicosanoyl-CoA + H+ + NADH in the mitochondria. 3-hydroxyacyl-CoA dehydrogenase (3-hydroxyeicosanoyl-CoA) (EC 1.1.1.35, 1.1.1.211), encoded by HSD17B10 and HADHA and HADH.
- 3-oxoeicosanoyl-CoA + CoA → acetyl-CoA + stearoyl-CoA in the mitochondria. acetyl-CoA C-acyltransferase (3-oxoeicosanoyl-CoA) (EC 2.3.1.16, 1.1.1.211), encoded by HADHA and HADHB and ACAA2.
- FAD + stearoyl-CoA → (2E)-octadecenoyl-CoA + FADH2 in the mitochondria. medium-chain acyl-CoA dehydrogenase (stearoyl-CoA) (EC 1.3.8.7, 1.3.8.8, 1.3.8.9, 1.3.99.-), encoded by ACADVL or ACADL or ACADM or ACAD9. PMID 20490924.
- (2E)-octadecenoyl-CoA + H2O → 3-hydroxyoctadecanoyl-CoA in the mitochondria. hydroxyacyl-CoA dehydrogenase trifunctional multienzyme complex ((2E)-octadecenoyl-CoA) (EC 4.2.1.17), encoded by HADHA. PMID 20490924.
- 3-hydroxyoctadecanoyl-CoA + NAD+ → 3-oxooctadecanoyl-CoA + H+ + NADH in the mitochondria. 3-hydroxyacyl-CoA dehydrogenase (3-hydroxyoctadecanoyl-CoA) (EC 1.1.1.35, 1.1.1.211), encoded by HSD17B10 and HADHA and HADH. PMID 20490924.
- 3-oxooctadecanoyl-CoA + CoA → acetyl-CoA + palmitoyl-CoA in the mitochondria. acetyl-CoA C-acyltransferase (3-oxooctadecanoyl-CoA) (EC 2.3.1.16, 1.1.1.211), encoded by HADHA and HADHB and ACAA2. PMID 20490924.
- FAD + palmitoyl-CoA → (2E)-hexadecenoyl-CoA + FADH2 in the mitochondria. palmitoyl-CoA:electron-transfer flavoprotein 2,3-oxidoreductase (EC 1.3.8.7, 1.3.8.8, 1.3.8.9, 1.3.99.-), encoded by ACADVL or ACADL or ACADM or ACAD9. PMID 13295225, 1540149, 17603022, 1774065, 3597357, 6240978, 7876265.
- (2E)-hexadecenoyl-CoA + H2O → (S)-3-hydroxyhexadecanoyl-CoA in the mitochondria. (S)-3-Hydroxyhexadecanoyl-CoA hydro-lyase (EC 4.2.1.17), encoded by HADHA. PMID 8012501, 8188243, 1550553.
- (S)-3-hydroxyhexadecanoyl-CoA + NAD+ → 3-oxopalmitoyl-CoA + H+ + NADH in the mitochondria. (S)-3-Hydroxyhexadecanoyl-CoA:NAD+ oxidoreductase (EC 1.1.1.35, 1.1.1.211), encoded by HSD17B10 and HADHA and HADH. PMID 10231530, 10329704, 1550553, 1651711, 7150615, 8188243, 8687463, 9553139.
- 3-oxopalmitoyl-CoA + CoA → acetyl-CoA + myristoyl-CoA in the mitochondria. myristoyl-CoA:acetylCoA C-myristoyltransferase (EC 2.3.1.16, 1.1.1.211), encoded by HADHA and HADHB and ACAA2. PMID 10706581, 1121274, 1679347, 3194209, 6378901, 8241273.
- FAD + myristoyl-CoA → (2E)-tetradecenoyl-CoA + FADH2 in the mitochondria. tetradecanoyl-CoA:electron-transfer flavoprotein 2,3-oxidoreductase (EC 1.3.8.7, 1.3.8.8, 1.3.8.9, 1.3.99.-, 1.3.3.6), encoded by ACADVL or ACOX3 or ACADL or ACADM or ACOX1 or ACAD9. PMID 13295225, 1540149, 17603022, 1774065, 3597357, 6240978, 7876265.
- (2E)-tetradecenoyl-CoA + H2O → (S)-3-hydroxytetradecanoyl-CoA in the mitochondria. (S)-3-Hydroxytetradecanoyl-CoA hydro-lyase (EC 4.2.1.17), encoded by HADHA. PMID 8012501, 8188243, 1550553.
- (S)-3-hydroxytetradecanoyl-CoA + NAD+ → 3-oxotetradecanoyl-CoA + H+ + NADH in the mitochondria. (S)-3-Hydroxytetradecanoyl-CoA:NAD+ oxidoreductase (EC 1.1.1.35, 1.1.1.211), encoded by HSD17B10 and HADHA and HADH. PMID 10231530, 10329704, 1550553, 1651711, 7150615, 8188243, 8687463, 9553139, 1550553.
- 3-oxotetradecanoyl-CoA + CoA → acetyl-CoA + lauroyl-CoA in the mitochondria. Lauroyl-CoA:acetyl-CoA C-acyltransferase (EC 2.3.1.16, 1.1.1.211), encoded by HADHA and HADHB and ACAA2. PMID 1121274, 1679347, 3194209, 6378901, 8241273, 1550553.
- FAD + lauroyl-CoA → (2E)-dodecenoyl-CoA + FADH2 in the mitochondria. lauroyl-CoA:electron-transfer flavoprotein 2,3-oxidoreductase (EC 1.3.8.7, 1.3.8.8, 1.3.8.9, 1.3.99.-, 1.3.3.6), encoded by ACADVL or ACADL or ACADM or ACAD9. PMID 13295225, 1540149, 17603022, 1774065, 3597357, 6240978, 7876265.
- (2E)-dodecenoyl-CoA + H2O → (S)-3-hydroxydodecanoyl-CoA in the mitochondria. (S)-3-Hydroxydodecanoyl-CoA hydro-lyase (EC 1.3.3.6, 4.2.1.17), encoded by HADHA or ECHS1. PMID 17603022, 1774065, 3597357, 6240978, 7876265, 8012501, 8188243, 13295248.
- (S)-3-hydroxydodecanoyl-CoA + NAD+ → 3-oxododecanoyl-CoA + H+ + NADH in the mitochondria. (S)-3-hydroxydodecanoyl-CoA:NAD+ oxidoreductase (EC 1.1.1.35, 1.1.1.211), encoded by HSD17B10 and HADHA and HADH. PMID 10231530, 10329704, 1550553, 1651711, 7150615, 8188243, 8687463, 9553139, 8687463.
- 3-oxododecanoyl-CoA + CoA → acetyl-CoA + decanoyl-CoA in the mitochondria. Decanoyl-CoA:acetyl-CoA C-acyltransferase (EC 2.3.1.16, 1.1.1.211), encoded by HADHA and HADHB and ACAA2. PMID 1121274, 1679347, 3194209, 6378901, 8241273, 1550553.
- decanoyl-CoA + FAD → (2E)-decenoyl-CoA + FADH2 in the mitochondria. decanoyl-CoA:electron-transfer flavoprotein 2,3-oxidoreductase (EC 1.3.8.7, 1.3.99.-, 1.3.3.6), encoded by ACOX3 or ACOX1 or ACADM or ACAD9. PMID 13295225, 3597357, 17603022, 1774065, 6240978, 7876265.
- (2E)-decenoyl-CoA + H2O → (S)-hydroxydecanoyl-CoA in the mitochondria. (S)-Hydroxydecanoyl-CoA hydro-lyase (EC 4.2.1.17), encoded by HADHA or ECHS1. PMID 8012501, 8188243, 13295248.
- (S)-hydroxydecanoyl-CoA + NAD+ → 3-oxodecanoyl-CoA + H+ + NADH in the mitochondria. (S)-hydroxydecanoyl-CoA:NAD+ oxidoreductase (EC 1.1.1.35, 1.1.1.211), encoded by HSD17B10 and HADHA and HADH. PMID 10231530, 10329704, 1550553, 1651711, 7150615, 8188243, 8687463, 9553139, 8687463.
- 3-oxodecanoyl-CoA + CoA → acetyl-CoA + octanoyl-CoA in the mitochondria. Octanoyl-CoA:acetyl-CoA C-acyltransferase (EC 2.3.1.16, 1.1.1.211), encoded by HADHA and HADHB and ACAA2. PMID 1121274, 1679347, 3194209, 6378901, 8241273, 1550553.
- FAD + octanoyl-CoA → (2E)-octenoyl-CoA + FADH2 in the mitochondria. octanoyl-CoA:electron-transfer flavoprotein 2-oxidoreductase (EC 1.3.8.7, 1.3.99.-, 1.3.3.6), encoded by ACOX3 or ACOX1 or ACADM or ACAD9. PMID 17603022, 1774065, 13295225, 3597357, 6240978, 7876265.
- (2E)-octenoyl-CoA + H2O → (S)-hydroxyoctanoyl-CoA in the mitochondria. (S)-Hydroxyoctanoyl-CoA hydro-lyase (EC 4.2.1.17), encoded by HADHA or ECHS1. PMID 8012501, 8188243, 13295248.
- (S)-hydroxyoctanoyl-CoA + NAD+ → 3-oxooctanoyl-CoA + H+ + NADH in the mitochondria. (S)-hydroxyoctanoyl-CoA:NAD+ oxidoreductase (EC 1.1.1.35, 1.1.1.211), encoded by HSD17B10 and HADHA and HADH. PMID 10231530, 10329704, 1550553, 1651711, 7150615, 8188243, 8687463, 9553139, 8687463.
- 3-oxooctanoyl-CoA + CoA → acetyl-CoA + hexanoyl-CoA in the mitochondria. Hexanoyl-CoA:acetyl-CoA C-acyltransferase (EC 2.3.1.16, 1.1.1.211), encoded by HADHA and HADHB and ACAA2. PMID 1121274, 1679347, 3194209, 6378901, 8241273, 1550553.
- FAD + hexanoyl-CoA → (2E)-hexenoyl-CoA + FADH2 in the mitochondria. hexanoyl-CoA:electron-transfer flavoprotein 2,3-oxidoreductase (EC 1.3.8.5, 1.3.3.6), encoded by ACOX3 or ACOX1 or ACADSB. PMID 13295225, 3597357, 17603022, 1774065, 6240978, 7876265.
- (2E)-hexenoyl-CoA + H2O → (S)-hydroxyhexanoyl-CoA in the mitochondria. (S)-Hydroxyhexanoyl-CoA hydro-lyase (EC 4.2.1.17), encoded by HADHA or ECHS1. PMID 8012501, 8188243, 13295248.
- (S)-hydroxyhexanoyl-CoA + NAD+ → 3-oxohexanoyl-CoA + H+ + NADH in the mitochondria. (S)-hydroxyhexanoyl-CoA:NAD+ oxidoreductase (EC 1.1.1.35, 1.1.1.211), encoded by HSD17B10 and HADHA and HADH. PMID 10231530, 10329704, 1550553, 1651711, 7150615, 8188243, 8687463, 9553139, 8687463.
- 3-oxohexanoyl-CoA + CoA → acetyl-CoA + butyryl-CoA in the mitochondria. butanoyl-CoA:acetyl-CoA C-butanoyltransferase (EC 2.3.1.16, 1.1.1.211), encoded by HADHA and HADHB and ACAA2. PMID 10806397, 1121274, 1679347, 1735445, 1979337, 2048733, 3194209, 6378901, 8241273, 1550553.
- (9E)-tetradecenoyl-CoA + 6 CoA + 5 FAD + 6 H2O + 6 NAD+ → 7 acetyl-CoA + 5 FADH2 + 6 H+ + 6 NADH in the mitochondria. enoyl-CoA hydratase ((9E)-tetradecenoyl-CoA) (EC 4.2.1.17, 1.1.1.35, 1.1.1.211, 1.3.8.7, 1.3.8.8, 1.3.8.9, 2.3.1.16), encoded by ACAA1 or HSD17B10 or ACADVL or HADHA or ACADL or ACADM or ECHS1 or HADHB or HADH or ACAA2 or ACAD9.
- (13Z)-octadecenoyl-CoA + 8 CoA + 7 FAD + 8 H2O + 8 NAD+ → 9 acetyl-CoA + 7 FADH2 + 8 H+ + 8 NADH in the mitochondria. enoyl-CoA hydratase ((13Z)-octadecenoyl-CoA) (EC 4.2.1.17, 1.1.1.35, 1.1.1.211, 1.3.8.7, 1.3.8.8, 1.3.8.9, 2.3.1.16), encoded by ACAA1 or HSD17B10 or ACADVL or HADHA or ACADL or ACADM or ECHS1 or HADHB or HADH or ACAA2 or ACAD9.
- (9E)-octadecenoyl-CoA + 8 CoA + 7 FAD + 8 H2O + 8 NAD+ → 9 acetyl-CoA + 7 FADH2 + 8 H+ + 8 NADH in the mitochondria. enoyl-CoA hydratase ((9E)-octadecenoyl-CoA) (EC 4.2.1.17, 1.1.1.35, 1.1.1.211, 1.3.8.7, 1.3.8.8, 1.3.8.9, 2.3.1.16), encoded by ACAA1 or HSD17B10 or ACADVL or HADHA or ACADL or ACADM or ECHS1 or HADHB or HADH or ACAA2 or ACAD9.
- (7Z)-octadecenoyl-CoA + 8 CoA + 7 FAD + 8 H2O + 8 NAD+ → 9 acetyl-CoA + 7 FADH2 + 8 H+ + 8 NADH in the mitochondria. enoyl-CoA hydratase ((7Z)-octadecenoyl-CoA) (EC 4.2.1.17, 1.1.1.35, 1.1.1.211, 1.3.8.7, 1.3.8.8, 1.3.8.9, 2.3.1.16), encoded by ACAA1 or HSD17B10 or ACADVL or HADHA or ACADL or ACADM or ECHS1 or HADHB or HADH or ACAA2 or ACAD9.
- (6Z,9Z)-octadecadienoyl-CoA + 8 CoA + 6 FAD + 8 H2O + 8 NAD+ → 9 acetyl-CoA + 6 FADH2 + 8 H+ + 8 NADH in the mitochondria. enoyl-CoA hydratase ((6Z,9Z)-octadecadienoyl-CoA) (EC 4.2.1.17, 1.1.1.35, 1.1.1.211, 1.3.8.7, 1.3.8.8, 1.3.8.9, 2.3.1.16), encoded by ACAA1 or HSD17B10 or ACADVL or HADHA or ACADL or ACADM or ECHS1 or HADHB or HADH or ACAA2 or ACAD9.
- 9-eicosenoyl-CoA + 9 CoA + 8 FAD + 9 H2O + 9 NAD+ → 10 acetyl-CoA + 8 FADH2 + 9 H+ + 9 NADH in the mitochondria. enoyl-CoA hydratase (9-eicosenoyl-CoA) (EC 4.2.1.17, 1.1.1.35, 1.1.1.211, 1.3.8.7, 1.3.8.8, 1.3.8.9, 2.3.1.16), encoded by ACAA1 or HSD17B10 or ACADVL or HADHA or ACADL or ACADM or ECHS1 or HADHB or HADH or ACAA2 or ACAD9.
- (8Z,11Z)-eicosadienoyl-CoA + 9 CoA + 7 FAD + 9 H2O + 9 NAD+ → 10 acetyl-CoA + 7 FADH2 + 9 H+ + 9 NADH in the mitochondria. enoyl-CoA hydratase ((8Z,11Z)-eicosadienoyl-CoA) (EC 4.2.1.17, 1.1.1.35, 1.1.1.211, 1.3.8.7, 1.3.8.8, 1.3.8.9, 2.3.1.16), encoded by ACAA1 or HSD17B10 or ACADVL or HADHA or ACADL or ACADM or ECHS1 or HADHB or HADH or ACAA2 or ACAD9.
- (5Z,8Z,11Z)-eicosatrienoyl-CoA + 9 CoA + 6 FAD + 9 H2O + 9 NAD+ → 10 acetyl-CoA + 6 FADH2 + 9 H+ + 9 NADH in the mitochondria. enoyl-CoA hydratase ((5Z,8Z,11Z)-eicosatrienoyl-CoA) (EC 4.2.1.17, 1.1.1.35, 1.1.1.211, 1.3.8.7, 1.3.8.8, 1.3.8.9, 2.3.1.16), encoded by ACAA1 or HSD17B10 or ACADVL or HADHA or ACADL or ACADM or ECHS1 or HADHB or HADH or ACAA2 or ACAD9.
- (11Z)-docosenoyl-CoA + 10 CoA + 9 FAD + 10 H2O + 10 NAD+ → 11 acetyl-CoA + 9 FADH2 + 10 H+ + 10 NADH in the mitochondria. enoyl-CoA hydratase ((11Z)-docosenoyl-CoA) (EC 4.2.1.17, 1.1.1.35, 1.1.1.211, 1.3.8.7, 1.3.8.8, 1.3.8.9, 2.3.1.16), encoded by ACAA1 or HSD17B10 or ACADVL or HADHA or ACADL or ACADM or ECHS1 or HADHB or HADH or ACAA2 or ACAD9.
- (7Z,10Z,13Z,16Z)-docosatetraenoyl-CoA + 10 CoA + 6 FAD + 10 H2O + 10 NAD+ → 11 acetyl-CoA + 6 FADH2 + 10 H+ + 10 NADH in the mitochondria. enoyl-CoA hydratase ((7Z,10Z,13Z,16Z)-docosatetraenoyl-CoA) (EC 4.2.1.17, 1.1.1.35, 1.1.1.211, 1.3.8.7, 1.3.8.8, 1.3.8.9, 2.3.1.16), encoded by ACAA1 or HSD17B10 or ACADVL or HADHA or ACADL or ACADM or ECHS1 or HADHB or HADH or ACAA2 or ACAD9.
- (11Z,14Z)-eicosadienoyl-CoA + 9 CoA + 7 FAD + 9 H2O + 9 NAD+ → 10 acetyl-CoA + 7 FADH2 + 9 H+ + 9 NADH in the mitochondria. enoyl-CoA hydratase ((11Z,14Z)-eicosadienoyl-CoA) (EC 4.2.1.17, 1.1.1.35, 1.1.1.211, 1.3.8.7, 1.3.8.8, 1.3.8.9, 2.3.1.16), encoded by ACAA1 or HSD17B10 or ACADVL or HADHA or ACADL or ACADM or ECHS1 or HADHB or HADH or ACAA2 or ACAD9.
- (13Z,16Z)-docosadienoyl-CoA + 10 CoA + 8 FAD + 10 H2O + 10 NAD+ → 11 acetyl-CoA + 8 FADH2 + 10 H+ + 10 NADH in the mitochondria. enoyl-CoA hydratase ((13Z,16Z)-docosadienoyl-CoA) (EC 4.2.1.17, 1.1.1.35, 1.1.1.211, 1.3.8.7, 1.3.8.8, 1.3.8.9, 2.3.1.16), encoded by ACAA1 or HSD17B10 or ACADVL or HADHA or ACADL or ACADM or ECHS1 or HADHB or HADH or ACAA2 or ACAD9.
- 10,13,16-docosatrienoyl-CoA + 10 CoA + 7 FAD + 10 H2O + 10 NAD+ → 11 acetyl-CoA + 7 FADH2 + 10 H+ + 10 NADH in the mitochondria. enoyl-CoA hydratase (10,13,16-docosatrienoyl-CoA) (EC 4.2.1.17, 1.1.1.35, 1.1.1.211, 1.3.8.7, 1.3.8.8, 1.3.8.9, 2.3.1.16), encoded by ACAA1 or HSD17B10 or ACADVL or HADHA or ACADL or ACADM or ECHS1 or HADHB or HADH or ACAA2 or ACAD9.
- (8Z,11Z,14Z,17Z)-eicosatetraenoyl-CoA + 9 CoA + 5 FAD + 9 H2O + 9 NAD+ → 10 acetyl-CoA + 5 FADH2 + 9 H+ + 9 NADH in the mitochondria. enoyl-CoA hydratase ((8Z,11Z,14Z,17Z)-eicosatetraenoyl-CoA) (EC 4.2.1.17, 1.1.1.35, 1.1.1.211, 1.3.8.7, 1.3.8.8, 1.3.8.9, 2.3.1.16), encoded by ACAA1 or HSD17B10 or ACADVL or HADHA or ACADL or ACADM or ECHS1 or HADHB or HADH or ACAA2 or ACAD9.
- (5Z,8Z,11Z,14Z,17Z)-eicosapentaenoyl-CoA + 9 CoA + 4 FAD + 9 H2O + 9 NAD+ → 10 acetyl-CoA + 4 FADH2 + 9 H+ + 9 NADH in the mitochondria. enoyl-CoA hydratase ((5Z,8Z,11Z,14Z,17Z)-eicosapentaenoyl-CoA) (EC 4.2.1.17, 1.1.1.35, 1.1.1.211, 1.3.8.7, 1.3.8.8, 1.3.8.9, 2.3.1.16), encoded by ACAA1 or HSD17B10 or ACADVL or HADHA or ACADL or ACADM or ECHS1 or HADHB or HADH or ACAA2 or ACAD9.
- (7Z,10Z,13Z,16Z,19Z)-docosapentaenoyl-CoA + 10 CoA + 5 FAD + 10 H2O + 10 NAD+ → 11 acetyl-CoA + 5 FADH2 + 10 H+ + 10 NADH in the mitochondria. enoyl-CoA hydratase ((7Z,10Z,13Z,16Z,19Z)-docosapentaenoyl-CoA) (EC 4.2.1.17, 1.1.1.35, 1.1.1.211, 1.3.8.7, 1.3.8.8, 1.3.8.9, 2.3.1.16), encoded by ACAA1 or HSD17B10 or ACADVL or HADHA or ACADL or ACADM or ECHS1 or HADHB or HADH or ACAA2 or ACAD9.
- (4Z,7Z,10Z,13Z,16Z,19Z)-docosahexaenoyl-CoA + 10 CoA + 4 FAD + 10 H2O + 10 NAD+ → 11 acetyl-CoA + 4 FADH2 + 10 H+ + 10 NADH in the mitochondria. enoyl-CoA hydratase ((4Z,7Z,10Z,13Z,16Z,19Z)-docosahexaenoyl-CoA) (EC 4.2.1.17, 1.1.1.35, 1.1.1.211, 1.3.8.7, 1.3.8.8, 1.3.8.9, 2.3.1.16), encoded by ACAA1 or HSD17B10 or ACADVL or HADHA or ACADL or ACADM or ECHS1 or HADHB or HADH or ACAA2 or ACAD9.
- (11Z,14Z,17Z)-eicosatrienoyl-CoA + 9 CoA + 6 FAD + 9 H2O + 9 NAD+ → 10 acetyl-CoA + 6 FADH2 + 9 H+ + 9 NADH in the mitochondria. enoyl-CoA hydratase ((11Z,14Z,17Z)-eicosatrienoyl-CoA) (EC 4.2.1.17, 1.1.1.35, 1.1.1.211, 1.3.8.7, 1.3.8.8, 1.3.8.9, 2.3.1.16), encoded by ACAA1 or HSD17B10 or ACADVL or HADHA or ACADL or ACADM or ECHS1 or HADHB or HADH or ACAA2 or ACAD9.
- 13,16,19-docosatrienoyl-CoA + 10 CoA + 7 FAD + 10 H2O + 10 NAD+ → 11 acetyl-CoA + 7 FADH2 + 10 H+ + 10 NADH in the mitochondria. enoyl-CoA hydratase (13,16,19-docosatrienoyl-CoA) (EC 4.2.1.17, 1.1.1.35, 1.1.1.211, 1.3.8.7, 1.3.8.8, 1.3.8.9, 2.3.1.16), encoded by ACAA1 or HSD17B10 or ACADVL or HADHA or ACADL or ACADM or ECHS1 or HADHB or HADH or ACAA2 or ACAD9.
- 10,13,16,19-docosatetraenoyl-CoA + 10 CoA + 6 FAD + 10 H2O + 10 NAD+ → 11 acetyl-CoA + 6 FADH2 + 10 H+ + 10 NADH in the mitochondria. enoyl-CoA hydratase (10,13,16,19-docosatetraenoyl-CoA) (EC 4.2.1.17, 1.1.1.35, 1.1.1.211, 1.3.8.7, 1.3.8.8, 1.3.8.9, 2.3.1.16), encoded by ACAA1 or HSD17B10 or ACADVL or HADHA or ACADL or ACADM or ECHS1 or HADHB or HADH or ACAA2 or ACAD9.
- (6Z,9Z,12Z,15Z)-octadecatetraenoyl-CoA + 8 CoA + 4 FAD + 8 H2O + 8 NAD+ → 9 acetyl-CoA + 4 FADH2 + 8 H+ + 8 NADH in the mitochondria. enoyl-CoA hydratase ((6Z,9Z,12Z,15Z)-octadecatetraenoyl-CoA) (EC 4.2.1.17, 1.1.1.35, 1.1.1.211, 1.3.8.7, 1.3.8.8, 1.3.8.9, 2.3.1.16), encoded by ACAA1 or HSD17B10 or ACADVL or HADHA or ACADL or ACADM or ECHS1 or HADHB or HADH or ACAA2 or ACAD9.

Genes: ACADVL, ACADL, ACAD9, ACAD11, HADHA, HSD17B10, HADH, HADHB, ACAA2, ACADM, ACOX3, ACOX1, ECHS1, ACADSB, ACAA1

Subsystem: Beta oxidation of even-chain fatty acids (mitochondrial)